One subsystem of AGORA 1.03 Leptotrichia buccalis C-1013-b, a genome-scale metabolic model of Leptotrichia buccalis C-1013-b: 18 reactions and 3 genes.

1. Hydrolysis of L-alanyl-L-aspartate
   L-alanyl-L-aspartate + H2O <-> L-alanine + L-aspartate(1-)  (cytosol)
   Genes: g.1972.peg.1976 or g.1972.peg.1761 or g.1972.peg.294

2. Hydrolysis of L-alanyl-L-glutamine
   L-alanyl-L-glutamine + H2O <-> L-alanine + L-glutamine  (cytosol)
   Genes: g.1972.peg.1976 or g.1972.peg.1761 or g.1972.peg.294

3. Hydrolysis of L-alanyl-L-glutamate
   L-alanyl-L-glutamate + H2O <-> L-alanine + L-glutamate(1-)  (cytosol)
   Genes: g.1972.peg.1976 or g.1972.peg.1761 or g.1972.peg.294

4. Hydrolysis of L-alanylglycine
   L-alanylglycine + H2O <-> L-alanine + Glycine  (cytosol)
   Genes: g.1972.peg.1976 or g.1972.peg.1761 or g.1972.peg.294

5. Hydrolysis of L-alanyl-L-histidine
   L-alanyl-L-histidine + H2O <-> L-alanine + L-histidine  (cytosol)
   Genes: g.1972.peg.1976 or g.1972.peg.1761 or g.1972.peg.294

6. Hydrolysis of L-alanyl-L-leucine
   L-alanyl-L-leucine + H2O <-> L-alanine + L-leucine  (cytosol)
   Genes: g.1972.peg.1976 or g.1972.peg.1761 or g.1972.peg.294

7. Hydrolysis of L-alanyl-L-threonine
   L-alanyl-L-threonine + H2O <-> L-alanine + L-threonine  (cytosol)
   Genes: g.1972.peg.1976 or g.1972.peg.1761 or g.1972.peg.294

8. Hydrolysis of L-methionyl-L-alanine
   H2O + L-methionyl-L-alanine <-> L-alanine + L-methionine  (cytosol)
   Genes: g.1972.peg.1976 or g.1972.peg.1761 or g.1972.peg.294

9. Hydrolysis of Glycyl-L-methionine
   Glycyl-L-methionine + H2O <-> Glycine + L-methionine  (cytosol)
   Genes: g.1972.peg.1976 or g.1972.peg.1761 or g.1972.peg.294

10. Hydrolysis of Glycyl-L-asparagine
   Glycyl-L-asparagine + H2O <-> L-asparagine + Glycine  (cytosol)
   Genes: g.1972.peg.1976 or g.1972.peg.1761 or g.1972.peg.294

11. Hydrolysis of Glycyl-L-aspartate
   Glycyl-L-aspartate + H2O <-> L-aspartate(1-) + Glycine  (cytosol)
   Genes: g.1972.peg.1976 or g.1972.peg.1761 or g.1972.peg.294

12. Hydrolysis of Glycyl-L-glutamine
   Glycyl-L-glutamine + H2O <-> L-glutamine + Glycine  (cytosol)
   Genes: g.1972.peg.1976 or g.1972.peg.1761 or g.1972.peg.294

13. Hydrolysis of Glycyl-L-glutamate
   Glycyl-L-glutamate + H2O <-> L-glutamate(1-) + Glycine  (cytosol)
   Genes: g.1972.peg.1976 or g.1972.peg.1761 or g.1972.peg.294

14. Hydrolysis of Glycylleucine, EC 3.4.11.2
   Glycylleucine + H2O <-> Glycine + L-leucine  (cytosol)
   Genes: g.1972.peg.1976 or g.1972.peg.1761 or g.1972.peg.294

15. Hydrolysis of Glycylphenylalanine, EC 3.4.11.2, 3.4.13
   Glycylphenylalanine + H2O <-> Glycine + L-phenylalanine  (cytosol)
   Genes: g.1972.peg.1976 or g.1972.peg.1761 or g.1972.peg.294

16. Hydrolysis of Prolylglycine, EC 3.4.13.18
   Glycylproline + H2O <-> Glycine + L-proline  (cytosol)
   Genes: g.1972.peg.1976 or g.1972.peg.1761 or g.1972.peg.294

17. Hydrolysis of Glycyl-L-tyrosine
   Glycyl-L-tyrosine + H2O <-> Glycine + L-tyrosine  (cytosol)
   Genes: g.1972.peg.1976 or g.1972.peg.1761 or g.1972.peg.294

18. Gly-Cys aminopeptidase
   Gly-Cys + H2O -> L-cysteine + Glycine  (cytosol)
   Genes: g.1972.peg.1976 or g.1972.peg.1761 or g.1972.peg.294

Subsystem: Peptide metabolism